D-Amino acid metabolism - Aggregatibacter actinomycetemcomitans HK1651
KEGG pathway aah00470
Organism: Aggregatibacter actinomycetemcomitans HK1651 (Prokaryotes > Bacteria > other Gammaproteobacteria > Aggregatibacter)
Derived from the reference map by orthology, which does not show that the pathway is active here.
Class: Metabolism > Metabolism of other amino acids

## Reactions
- L-Arginine <=> D-Arginine (R00567, EC 5.1.1.10). Catalysed by amino-acid racemase: CF65_01171.
- L-Alanine <=> D-Alanine (R00401, EC 5.1.1.1). Catalysed by alanine racemase: CF65_01623.
- D-Alanine => D-Alanyl-D-alanine. ATP + 2 D-Alanine <=> ADP + Orthophosphate + D-Alanyl-D-alanine (R01150, EC 6.3.2.4). Catalysed by D-alanine-D-alanine ligase: CF65_00832.
- L-Glutamine <=> D-Glutamine (R00579, EC 5.1.1.10). Catalysed by amino-acid racemase: CF65_01171.
- D-Glutamate => UDP-N-acetylmuramoyl-L-alanyl-D-glutamate. ATP + UDP-N-acetylmuramoyl-L-alanine + D-Glutamate <=> ADP + Orthophosphate + UDP-N-acetylmuramoyl-L-alanyl-D-glutamate (R02783, EC 6.3.2.9). Catalysed by UDP-N-acetylmuramoylalanine--D-glutamate ligase: CF65_00838.
- L-Glutamate <=> D-Glutamate (R00260, EC 5.1.1.3). Catalysed by glutamate racemase: CF65_02300.
- L-Serine <=> D-Serine (R00589, EC 5.1.1.10). Catalysed by amino-acid racemase: CF65_01171.
- L-Ornithine <=> D-Ornithine (R00672, EC 5.1.1.10). Catalysed by amino-acid racemase: CF65_01171.
- L-Cysteine <=> D-Cysteine (R00903, EC 5.1.1.10). Catalysed by amino-acid racemase: CF65_01171.
- LL-2,6-Diaminoheptanedioate <=> meso-2,6-Diaminoheptanedioate (R02735, EC 5.1.1.7). Catalysed by diaminopimelate epimerase: CF65_01203.
- meso-2,6-Diaminoheptanedioate => L-Lysine. meso-2,6-Diaminoheptanedioate <=> L-Lysine + CO2 (R00451, EC 4.1.1.20). Catalysed by diaminopimelate decarboxylase: CF65_00923.
- L-Lysine <=> D-Lysine (R00460, EC 5.1.1.10). Catalysed by amino-acid racemase: CF65_01171.
